Cardiolipin Biosynthesis CL(a-13:0/a-13:0/a-25:0/i-12:0) (SMP0043739, PW044643)

Organism: Homo sapiens
Category: Disease

Summary
Cardiolipin (CL) is an important component of the inner mitochondrial membrane where it constitutes about 20% of the total lipid composition. It is essential for the optimal function of numerous enzymes that are involved in mitochondrial energy metabolism. (Wikipedia) Cardiolipin biosynthesis occurs mainly in the mitochondria, but there also exists an alternative synthesis route for CDP-diacylglycerol that takes place in the endoplasmic reticulum. This second route may supplement this pathway. All membrane-localized enzymes are coloured dark green in the image. First, dihydroxyacetone phosphate (or glycerone phosphate) from glycolysis is used by the cytosolic enzyme glycerol-3-phosphate dehydrogenase [NAD(+)] to synthesize sn-glycerol 3-phosphate. Second, the mitochondrial outer membrane enzyme glycerol-3-phosphate acyltransferase esterifies an acyl-group to the sn-1 position of sn-glycerol 3-phosphate to form 1-acyl-sn-glycerol 3-phosphate (lysophosphatidic acid or LPA). Third, the enzyme 1-acyl-sn-glycerol-3-phosphate acyltransferase converts LPA into phosphatidic acid (PA or 1,2-diacyl-sn-glycerol 3-phosphate) by esterifying an acyl-group to the sn-2 position of the glycerol backbone. PA is then transferred to the inner mitochondrial membrane to continue cardiolipin synthesis. Fourth, magnesium-dependent phosphatidate cytidylyltransferase catalyzes the conversion of PA into CDP-diacylglycerol. Fifth, CDP-diacylglycerol--glycerol-3-phosphate 3-phosphatidyltransferase synthesizes phosphatidylglycerophosphate (PGP). Sixth, phosphatidylglycerophosphatase and protein-tyrosine phosphatase dephosphorylates PGP to form phosphatidylglycerol (PG). Last, cardiolipin synthase catalyzes the synthesis of cardiolipin by transferring a phosphatidyl group from a second CDP-diacylglycerol to PG. It requires a divalent metal cation cofactor. Newly synthesized cardiolipins undergo remodeling, a process carried out by the enzyme tafazzin. A mutated tafazzin gene disrupts this post-synthetic remodeling and causes Barth syndrome (BTHS), an X-linked human disease (PMID: 16973164). BTHS patients seem to lack acyl specificity and consequently, many potential cardiolipin species can exist (PMID: 16226238).

Proteins
Phosphatidate cytidylyltransferase 2 (CDS2, O95674); Cardiolipin synthase (CRLS1, Q9UJA2); CDP-diacylglycerol--glycerol-3-phosphate 3-phosphatidyltransferase, mitochondrial (PGS1, Q32NB8); Glycerol-3-phosphate acyltransferase 1, mitochondrial (GPAM, Q9HCL2); Glycerol-3-phosphate dehydrogenase [NAD(+)], cytoplasmic (GPD1, P21695); Phosphatidylglycerophosphatase and protein-tyrosine phosphatase 1 (PTPMT1, Q8WUK0); 1-acyl-sn-glycerol-3-phosphate acyltransferase epsilon (AGPAT5, Q9NUQ2)

Metabolites
Anteisotridecanoyl-CoA; CDP-DG(a-13:0/a-13:0); CDP-DG(a-25:0/i-12:0); CL(a-13:0/a-13:0/a-25:0/i-12:0); Coenzyme A; Cytidine monophosphate; Cytidine triphosphate; Dihydroxyacetone phosphate; Glycerol 3-phosphate; Hydrogen Ion; LPA(a-13:0/0:0); NAD; NADH; PA(a-13:0/a-13:0); PG(a-13:0/a-13:0); PGP(a-13:0/a-13:0); Phosphate; Pyrophosphate; Water

Reactions and transport
1. NADH + Dihydroxyacetone phosphate + Hydrogen Ion => NAD + Glycerol 3-phosphate; catalyst: Glycerol-3-phosphate dehydrogenase [NAD(+)], cytoplasmic (GPD1)
2. Anteisotridecanoyl-CoA + Glycerol 3-phosphate => Coenzyme A + LPA(a-13:0/0:0); catalyst: Glycerol-3-phosphate acyltransferase 1, mitochondrial (GPAM)
3. Anteisotridecanoyl-CoA + LPA(a-13:0/0:0) => Coenzyme A + PA(a-13:0/a-13:0); catalyst: 1-acyl-sn-glycerol-3-phosphate acyltransferase epsilon (AGPAT5)
4. Cytidine triphosphate + PA(a-13:0/a-13:0) => CDP-DG(a-13:0/a-13:0) + Pyrophosphate; catalyst: Phosphatidate cytidylyltransferase 2 (CDS2); EC 2.7.7.41
5. CDP-DG(a-13:0/a-13:0) + Glycerol 3-phosphate => Cytidine monophosphate + PGP(a-13:0/a-13:0); catalyst: CDP-diacylglycerol--glycerol-3-phosphate 3-phosphatidyltransferase, mitochondrial (PGS1); EC 2.7.8.5
6. Water + PGP(a-13:0/a-13:0) => Phosphate + PG(a-13:0/a-13:0); catalyst: Phosphatidylglycerophosphatase and protein-tyrosine phosphatase 1 (PTPMT1)
7. CDP-DG(a-25:0/i-12:0) + PG(a-13:0/a-13:0) => Cytidine monophosphate + CL(a-13:0/a-13:0/a-25:0/i-12:0); catalyst: Cardiolipin synthase (CRLS1)

Linked pathways
Glycolysis via Dihydroxyacetone phosphate

References
PMID 16678169, PMID 21173190, PMID 22409430, PMID 18238778, PMID 16460752, PMID 24549054, PMID 7772607, PMID 14702039, PMID 17974005